GCA_900447045.1 (dienerlab/2026_strain_course): Reactions with no subsystem (part 3 of 3)
Organism: an organism or community that the file does not name
408 reactions and 126 genes.

271. L-tryptophan transport in via proton symport, EC 2.A.3.1.-
   H+ [extracellular space] + L-Tryptophan [extracellular space] <=> H+ [cytosol] + L-Tryptophan [cytosol]

272. 1,2 diacylglycerol transport via flipping (periplasm to cytoplasm, n-C18:0)
   1,2-Diacyl-sn-glycerol dioctadecanoyl [extracellular space] <=> 1,2-Diacyl-sn-glycerol dioctadecanoyl [cytosol]

273. diacylglycerol kinase (n-C18:0), EC 2.7.1.107
   ATP + 1,2-Diacyl-sn-glycerol dioctadecanoyl => ADP + 1,2-dioctadecanoyl-sn-glycerol 3-phosphate  (cytosol)

274. CDP-diacylglycerol synthetase (n-C18:0), EC 2.7.7.41
   CTP + 1,2-dioctadecanoyl-sn-glycerol 3-phosphate => PPi + H+ + CDP-1,2-dioctadecanoylglycerol  (cytosol)

275. stearoyl-UDP-glucosyltransferase (monoglucosyl)
   UDP-glucose + 1,2-Diacyl-sn-glycerol dioctadecanoyl <=> UDP + Monoglucosyl-1,2 distearoylglycerol  (cytosol)

276. stearoyl-UDP-glucosyltransferase (diglucosyl)
   UDP-glucose + Monoglucosyl-1,2 distearoylglycerol <=> UDP + Diglucosyl-1,2 distearoylglycerol  (cytosol)

277. D-Amino acid dehydrogenase, EC 1.4.99.6
   H2O + H+ + FAD + D-Alanine => Pyruvate + NH3 + FADH2  (cytosol)

278. (2E,6E)-farnesyl-diphosphate:isopentenyl-diphosphate farnesyltranstransferase (adding 5 isopentenyl units), EC 2.5.1.90
   5 Isopentenyldiphosphate + Farnesyldiphosphate => 5 PPi + 5 H+ + Farnesylfarnesylgeraniol  (cytosol)

279. Transport of nicotinamide mononucleotide, extracellular
   H+ [extracellular space] + Nicotinamide ribonucleotide [extracellular space] <=> H+ [cytosol] + Nicotinamide ribonucleotide [cytosol]

280. rxn11337
   H+ [extracellular space] + Phenylalanine [extracellular space] <=> H+ [cytosol] + L-Phenylalanine [cytosol]

281. PHEt6, EC 2.A.3.1.-
   H+ [extracellular space] + L-Phenylalanine [extracellular space] <=> H+ [cytosol] + L-Phenylalanine [cytosol]

282. Siroheme transport via ABC system
   H2O [cytosol] + ATP [cytosol] + Siroheme [extracellular space] => Phosphate [cytosol] + H+ [cytosol] + ADP [cytosol] + Siroheme [cytosol]

283. Sulfur:oxygen oxidoreductase, EC 1.13.11.18
   H2O + O2 + S => H+ + Sulfite  (cytosol)

284. sulphite reductase, EC 1.8.7.1
   6 H+ + Sulfite + 6 Reducedferredoxin => 3 H2O + H2S + 6 Oxidizedferredoxin  (cytosol)

285. h2s transport (periplasm)
   H+ [cytosol] + H2S [cytosol] <=> H+ [extracellular space] + H2S [extracellular space]

286. methylene tetrahydrofolate reductase (bifurcating)
   2 NAD + 5-Methyltetrahydrofolate + 2 Reducedferredoxin <=> 2 NADH + 5-10-Methylenetetrahydrofolate + 2 Oxidizedferredoxin  (cytosol)

287. carbon-monoxide,water:ferredoxin oxidoreductase, EC 1.2.7.4
   H2O + 2 Oxidizedferredoxin + CO <=> 3 H+ + CO2 + 2 Reducedferredoxin  (cytosol)

288. sulfate transport exchange via proton symport
   H+ [extracellular space] + Sulfite [extracellular space] <=> H+ [cytosol] + Sulfite [cytosol]

289. Xanthosine 5'-phosphate phosphohydrolase, EC 3.1.3.5
   H2O + XMP => Phosphate + Xanthosine  (cytosol)

290. Nicotinate D-ribonucleotide phosphohydrolase, EC 3.1.3.5
   H2O + Nicotinate ribonucleotide => Phosphate + Nicotinate D-ribonucleoside  (cytosol)

291. Phospholipase A1 (phosphatidylethanolamine, n-C16:0) (periplasm), EC 3.1.1.32
   H2O + phosphatidylethanolamine dihexadecanoyl => H+ + Palmitate + 2-Acyl-sn-glycero-3-phosphoethanolamine (n-C16:0)  (cytosol)

292. Adenosine 5'-monophosphate phosphohydrolase, EC 3.1.3.5
   H2O + AMP => Phosphate + Adenosine  (cytosol)

293. ATP:N-acetyl-D-glucosamine 6-phosphotransferase, EC 2.7.1.59
   N-Acetyl-D-glucosamine + ATP => H+ + ADP + N-Acetyl-D-glucosamine 6-phosphate  (cytosol)

294. N-acetyl-D-glucosamine 2-epimerase, EC 5.1.3.8
   N-Acetyl-D-glucosamine <=> N-Acetyl-D-mannosamine  (cytosol)

295. 2'-Deoxyadenosine 5'-monophosphate phosphohydrolase, EC 3.1.3.5
   H2O + dAMP => Phosphate + Deoxyadenosine  (cytosol)

296. CDP-diacylglycerol synthetase (n-C16:1), EC 2.7.7.41
   CTP + 1,2-dihexadec-9-enoyl-sn-glycerol 3-phosphate => PPi + H+ + CDP-1,2-dihexadec-9-enoylglycerol  (cytosol)

297. Phospholipase A1 (phosphatidate, n-C12:0) (periplasm), EC 3.1.1.32
   H2O + 1,2-didodecanoyl-sn-glycerol 3-phosphate => H+ + ddca + 2-dodecanoyl-sn-glycerol 3-phosphate  (cytosol)

298. Nicotinic acid transport via proton symport (periplasm)
   H+ [extracellular space] + Niacin [extracellular space] <=> H+ [cytosol] + Niacin [cytosol]

299. Sedoheptulose-7-phosphate:D-glyceraldehyde-3-phosphate glycolaldehyde transferase, EC 2.2.1.1
   Glyceraldehyde3-phosphate + Sedoheptulose7-phosphate <=> ribose-5-phosphate + D-Xylulose5-phosphate  (cytosol)

300. D-ribose-5-phosphate aldose-ketose-isomerase, EC 5.3.1.6
   ribose-5-phosphate <=> D-Ribulose5-phosphate  (cytosol)

301. beta-D-Fructose 6-phosphate:D-glyceraldehyde-3-phosphate glycolaldehyde transferase, EC 2.2.1.1
   Glyceraldehyde3-phosphate + 6-O-phosphonato-beta-D-fructofuranose <=> D-Xylulose5-phosphate + D-Erythrose4-phosphate  (cytosol)

302. (1R,2S)-1-hydroxybutane-1,2,4-tricarboxylate:NAD+ oxidoreductase (decarboxylating), EC 1.1.1.87, 1.1.1.286
   H+ + Oxaloglutarate => CO2 + 2-Oxoadipate  (cytosol)

303. carbamoyl-phosphate:N2-acetyl-L-ornithine carbamoyltransferase, EC 2.1.3.9
   Carbamoylphosphate + N-Acetylornithine => Phosphate + H+ + N-Acetyl-L-citrulline  (cytosol)

304. Xylitol:NAD+ 2-oxidoreductase (D-xylulose-forming), EC 1.1.1.9
   NAD + Xylitol <=> H+ + NADH + D-Lyxulose  (cytosol)

305. ATP:D-xylulose 5-phosphotransferase, EC 2.7.1.17
   ATP + D-Lyxulose => H+ + ADP + D-Xylulose5-phosphate  (cytosol)

306. rxn02261, EC 3.1.2.4
   H2O + 3-Hydroxypropanoyl-CoA => 2 H+ + CoA + Hydracrylic acid  (cytosol)

307. Taurine transport via proton symport
   Taurine [extracellular space] + H+ [extracellular space] <=> H+ [cytosol] + Taurine [cytosol]

308. Taurine:2-oxoglutarate aminotransferase, EC 2.6.1.55
   2-Oxoglutarate + Taurine => L-Glutamate + Sulfoacetaldehyde  (cytosol)

309. (S)-Methylmalonate semialdehyde:NAD+ oxidoreductase (CoA-propanoylating), EC 1.2.1.27
   NAD + CoA + (2S)-2-methyl-3-oxopropanoate => CO2 + NADH + Propionyl-CoA  (cytosol)

310. 3-Hydroxy-2-methylpropanoyl-CoA hydrolase, EC 3.1.2.4
   H2O + 3-Hydroxyisobutyryl-CoA => 2 H+ + CoA + (2R)-3-hydroxy-2-methylpropanoate  (cytosol)

311. 12-alpha hydroxysteroid dehydrogenase, NAD+ dependent, EC 1.1.1.176
   NAD [cytosol] + Cholate [extracellular space] <=> H+ [cytosol] + NADH [cytosol] + 3alpha,7alpha-Dihydroxy-12-oxo-5beta-cholanate [extracellular space]

312. 2'-Deoxyuridine 5'-monophosphate phosphohydrolase, EC 3.1.3.5
   H2O + dUMP => Phosphate + Deoxyuridine  (cytosol)

313. L-Ascorbate:hydrogen-peroxide oxidoreductase, EC 1.11.1.11
   H2O2 + L-Ascorbate => 2 H2O + Dehydroascorbate  (cytosol)

314. Tryptamine:oxygen oxidoreductase(deaminating)(flavin-containing), EC 1.4.3.4
   H2O + O2 + Tryptamine => H2O2 + NH3 + Indoleacetaldehyde  (cytosol)

315. NADH dehydrogenase (ubiquinone-8 & 3 protons) (periplasm), EC 7.1.1.2
   5 H+ [cytosol] + NADH [cytosol] + Ubiquinone-8 [cytosol] <=> NAD [cytosol] + 4 H+ [extracellular space] + Ubiquinol-8 [cytosol]

316. alpha or beta glcosidase (acting on maltotridecaose), EC 3.2.1.1
   6 H2O + Maltotridecaose-e0 => D-Glucose + 6 Maltose  (extracellular space)

317. D-Glucose-ABC transport, EC 7.5.2.-
   H2O [cytosol] + ATP [cytosol] + D-Glucose [extracellular space] => Phosphate [cytosol] + H+ [cytosol] + D-Glucose [cytosol] + ADP [cytosol]
   Genes: UAWH01000005_1_167 or UAWH01000005_1_168 or UAWH01000005_1_174 or UAWH01000014_1_1110 or UAWH01000014_1_349 or UAWH01000014_1_737

318. D-glucose:NADP+ 1-oxidoreductase, EC 1.1.1.119, 1.1.1.360
   D-Glucose + NADP => H+ + NADPH + Gluconolactone  (cytosol)

319. D-glucose:NADP+ 1-oxidoreductase, EC 1.1.1.119, 1.1.1.360
   NADP + ALPHA-D-GLUCOSE <=> H+ + NADPH + Gluconolactone  (cytosol)

320. gluconolactonase, EC 3.1.1.17
   H2O [cytosol] + Gluconolactone [cytosol] => GLCN [cytosol] + H+ [extracellular space]

321. D-glucose transport via PEP:Pyr PTS
   Phosphoenolpyruvate [cytosol] + D-Glucose [extracellular space] => Pyruvate [cytosol] + D-glucose-6-phosphate [cytosol]
   Genes: UAWH01000005_1_689 or UAWH01000014_1_1019 or UAWH01000014_1_1106 or UAWH01000014_1_387 or UAWH01000014_1_431 or UAWH01000014_1_515 or UAWH01000014_1_910 or UAWH01000014_1_964 or UAWH01000015_1_201 or UAWH01000016_1_280 or UAWH01000018_1_215 or UAWH01000019_1_6 or UAWH01000019_1_8

322. maltose transport via PEP:Pyr PTS
   Phosphoenolpyruvate [cytosol] + Maltose [extracellular space] => Pyruvate [cytosol] + maltose-6-phosphate [cytosol]
   Genes: UAWH01000014_1_1106 or UAWH01000014_1_387 or UAWH01000014_1_910 or UAWH01000019_1_6 or UAWH01000019_1_8

323. maltose transport in via proton symport
   Maltose [extracellular space] + H+ [extracellular space] <=> H+ [cytosol] + Maltose [cytosol]
   Genes: UAWH01000014_1_1110 or UAWH01000014_1_347 or UAWH01000014_1_349 or UAWH01000014_1_737

324. alpha or beta glcosidase (acting on maltooctaose), EC 3.2.1.1
   3 H2O + Maltooctaose-e0 => 4 Maltose  (extracellular space)

325. (2S,3S)-3-hydroxy-2-methylbutanoyl-CoA:NAD+ oxidoreductase, EC 1.1.1.178
   NAD + 2-methyl-3-hydroxy-butyryl-CoA <=> H+ + NADH + 2-Methylacetoacetyl-CoA  (cytosol)

326. Phospholipase A1 (phosphatidate, n-C14:1) (periplasm), EC 3.1.1.32
   H2O + 1,2-ditetradec-7-enoyl-sn-glycerol 3-phosphate => H+ + tetradecenoate + 2-tetradec-7-enoyl-sn-glycerol 3-phosphate  (cytosol)

327. L-2-amino-3-oxobutanoate decarboxylation (spontaneous)
   H+ + L-2-Amino-acetoacetate => CO2 + Aminoacetone  (cytosol)

328. Aminoacetone:oxygen oxidoreductase(deaminating)(flavin-containing), EC 1.4.3.4
   H2O + O2 + Aminoacetone => H2O2 + NH3 + 2-Oxopropanal  (cytosol)

329. mannitol transport via PEP:Pyr PTS
   Phosphoenolpyruvate [cytosol] + D-Mannitol [extracellular space] => Pyruvate [cytosol] + D-mannitol-1-phosphate [cytosol]

330. D-Mannitol-1-phosphate:NAD+ 5-oxidoreductase, EC 1.1.1.140
   NAD + D-mannitol-1-phosphate <=> H+ + NADH + 6-O-phosphonato-beta-D-fructofuranose  (cytosol)

331. alpha-amylase, EC 3.2.1.1
   Starch <=> Dextrin  (cytosol)

332. TRANS-RXNAVI-26716.ce
   GTP [cytosol] + H+ [extracellular space] => H+ [cytosol] + GTP [extracellular space]

333. 4-Guanidinobutanoate amidinohydrolase, EC 3.5.3.7
   H2O + 4-Guanidinobutanoate => Urea + GABA  (cytosol)

334. triacylglycerol acylhydrolase, EC 3.1.1.23, 3.1.1.79
   H2O + Triglyceride <=> H+ + 1,2-Diacyl-sn-glycerol + Carboxylic acid  (cytosol)

335. 1,2-Diacyl-sn-glycerol acylhydrolase, EC 3.1.1.34, 3.1.1.3
   H2O + 1,2-Diacyl-sn-glycerol <=> H+ + Carboxylic acid + Glyceride  (cytosol)

336. ATP:1,2-diacylglycerol 3-phosphotransferase, EC 2.7.1.107
   ATP + 1,2-Diacyl-sn-glycerol <=> ADP + 1,2-diacyl-sn-glycerol 3-phosphate  (cytosol)

337. CTP:phosphatidate cytidyltransferase, EC 2.7.7.41
   CTP + 1,2-diacyl-sn-glycerol 3-phosphate <=> PPi + H+ + CDP-diacylglycerol  (cytosol)

338. Cytidine-5'-monophosphate phosphohydrolase, EC 3.1.3.5
   H2O + CMP => Phosphate + Cytidine  (cytosol)

339. Galactitol:NAD+ 2-oxidoreductase, EC 1.1.1.16
   NAD + Dulcose <=> H+ + NADH + D-Tagatose  (cytosol)

340. 3-(indol-3-yl)pyruvate carboxy-lyase [(2-indol-3-yl)acetaldehyde-forming], EC 4.1.1.43
   H+ + Indolepyruvate => CO2 + Indoleacetaldehyde  (cytosol)

341. L-lactate reversible transport via proton symport
   H+ [extracellular space] + L-Lactate [extracellular space] <=> H+ [cytosol] + L-Lactate [cytosol]

342. D-lactate transport via proton symport (periplasm)
   H+ [extracellular space] + D-Lactate [extracellular space] <=> H+ [cytosol] + D-Lactate [cytosol]

343. debranching enzyme, glycogen α-1,6-glucanohydrolase, EC 3.2.1.68
   H2O + Glycogen => Maltose + Amylotriose  (extracellular space)

344. NAD transport, nuclear through pores
   NAD [extracellular space] <=> NAD [cytosol]

345. D-Galactose 6-phosphate ketol-isomerase, EC 5.3.1.26
   6-Phospho-D-galactose <=> D-Tagatose 6-phosphate  (cytosol)

346. S-adenosylmethionine permease SAM3
   H+ [extracellular space] + S-Adenosyl-L-methionine [extracellular space] <=> H+ [cytosol] + S-Adenosyl-L-methionine [cytosol]

347. S-adenosyl-L-methionine carboxy-lyase [(5-deoxy-5-adenosyl)(3-aminopropyl)methylsulfonium-forming], EC 4.1.1.50
   H+ + S-Adenosyl-L-methionine => CO2 + S-Adenosylmethioninamine  (cytosol)

348. Agmatine transport via proton antiport
   Agmatine [cytosol] + 2 H+ [extracellular space] => 2 H+ [cytosol] + Agmatine [extracellular space]

349. Heme transport via ABC system
   H2O [cytosol] + ATP [cytosol] + Heme [extracellular space] => Phosphate [cytosol] + H+ [cytosol] + ADP [cytosol] + Heme [cytosol]
   Genes: UAWH01000005_1_598 or UAWH01000005_1_856 or UAWH01000005_1_873 or UAWH01000005_1_874 or UAWH01000015_1_239

350. heme-transporting ATPase, EC 3.6.3.41
   H2O [cytosol] + ATP [cytosol] + Heme [cytosol] => Phosphate [cytosol] + H+ [cytosol] + ADP [cytosol] + Heme [extracellular space]
   Genes: UAWH01000005_1_598 or UAWH01000005_1_856 or UAWH01000005_1_873 or UAWH01000005_1_874 or UAWH01000015_1_239

351. zinc transport via ABC system, EC 3.A.1.15.-, 7.2.2.s
   H2O [cytosol] + ATP [cytosol] + Zn2+ [extracellular space] => Phosphate [cytosol] + H+ [cytosol] + ADP [cytosol] + Zn2+ [cytosol]
   Genes: UAWH01000005_1_379 or UAWH01000005_1_471 or UAWH01000005_1_74 or UAWH01000014_1_131 or UAWH01000017_1_11

352. Zn2+-exporting ATPase, EC 3.6.3.5, 7.2.2.j
   H2O [cytosol] + ATP [cytosol] + Zn2+ [cytosol] => Phosphate [cytosol] + H+ [cytosol] + ADP [cytosol] + Zn2+ [extracellular space]
   Genes: UAWH01000005_1_379 or UAWH01000005_1_471 or UAWH01000005_1_74 or UAWH01000014_1_131 or UAWH01000017_1_11

353. zinc (Zn+2) transport out via proton antiport (periplasm)
   Zn2+ [cytosol] + 2 H+ [extracellular space] <=> 2 H+ [cytosol] + Zn2+ [extracellular space]
   Genes: UAWH01000005_1_879

354. ATP phosphohydrolase (polar-amino-acid-importing), EC 3.6.3.21
   H2O [cytosol] + ATP [cytosol] + L-Lysine [extracellular space] => Phosphate [cytosol] + H+ [cytosol] + ADP [cytosol] + L-Lysine [cytosol]
   Genes: UAWH01000005_1_79 or UAWH01000018_1_7

355. L-lysine transport out via proton antiport reversible
   L-Lysine [cytosol] + H+ [extracellular space] => H+ [cytosol] + L-Lysine [extracellular space]
   Genes: UAWH01000017_1_82

356. Lysine transporter
   L-Lysine [extracellular space] + H+ [extracellular space] <=> H+ [cytosol] + L-Lysine [cytosol]
   Genes: UAWH01000017_1_82

357. ATP phosphohydrolase (polar-amino-acid-importing), EC 3.6.3.21, 3.A.1.3.-
   H2O [cytosol] + ATP [cytosol] + L-Arginine [extracellular space] => Phosphate [cytosol] + H+ [cytosol] + ADP [cytosol] + L-Arginine [cytosol]
   Genes: UAWH01000005_1_79 or UAWH01000018_1_7

358. Arginine symporter
   L-Arginine [extracellular space] + H+ [extracellular space] <=> H+ [cytosol] + L-Arginine [cytosol]
   Genes: UAWH01000016_1_237

359. L-arginine transport out via proton antiport (cytoplasm to periplasm)
   L-Arginine [cytosol] + H+ [extracellular space] => H+ [cytosol] + L-Arginine [extracellular space]
   Genes: UAWH01000016_1_237

360. ATP phosphohydrolase (polar-amino-acid-importing), EC 3.6.3.21, 7.4.2.1
   H2O [cytosol] + ATP [cytosol] + L-Glutamine [extracellular space] => Phosphate [cytosol] + H+ [cytosol] + ADP [cytosol] + L-Glutamine [cytosol]
   Genes: UAWH01000005_1_79 or UAWH01000005_1_886 or UAWH01000018_1_7

361. Na+ Glutamine symporter
   L-Glutamine [extracellular space] + Na+ [extracellular space] <=> L-Glutamine [cytosol] + Na+ [cytosol]
   Genes: UAWH01000014_1_729 or UAWH01000014_1_741

362. L-glutamine reversible transport via proton symport
   L-Glutamine [extracellular space] + H+ [extracellular space] <=> H+ [cytosol] + L-Glutamine [cytosol]
   Genes: UAWH01000014_1_729 or UAWH01000014_1_741

363. L-glutamine transport in via proton antiport (vacuolar)
   L-Glutamine [cytosol] + H+ [extracellular space] => H+ [cytosol] + L-Glutamine [extracellular space]
   Genes: UAWH01000014_1_729 or UAWH01000014_1_741

364. ornithine transport via ABC system, EC 3.6.3.21
   H2O [cytosol] + ATP [cytosol] + Ornithine [extracellular space] => Phosphate [cytosol] + H+ [cytosol] + ADP [cytosol] + Ornithine [cytosol]
   Genes: UAWH01000005_1_79 or UAWH01000018_1_7

365. Arginine permease
   Ornithine [extracellular space] + H+ [extracellular space] <=> H+ [cytosol] + Ornithine [cytosol]

366. ornithine mitochondrial transport via proton antiport
   Ornithine [cytosol] + H+ [extracellular space] => H+ [cytosol] + Ornithine [extracellular space]

367. L-ornithine carboxy-lyase (putrescine-forming), EC 4.1.1.17
   H+ + Ornithine => CO2 + Putrescine  (cytosol)

368. putrescine:2-oxoglutarate aminotransferase, EC 2.6.1.82
   2-Oxoglutarate + Putrescine => L-Glutamate + 4-Aminobutanal  (cytosol)

369. putrescine transport in via proton antiport, irreversible
   Putrescine [cytosol] + H+ [extracellular space] => H+ [cytosol] + Putrescine [extracellular space]

370. putrescine transport via ABC system, EC 3.6.3.31
   H2O [cytosol] + ATP [cytosol] + Putrescine [extracellular space] => Phosphate [cytosol] + H+ [cytosol] + ADP [cytosol] + Putrescine [cytosol]
   Genes: UAWH01000014_1_349 or UAWH01000014_1_734 or UAWH01000014_1_737

371. Transport of putrescine, extracellular
   Putrescine [extracellular space] + H+ [extracellular space] => H+ [cytosol] + Putrescine [cytosol]

372. monosaccharide-transporting ATPase, EC 3.6.3.17
   H2O [cytosol] + ATP [cytosol] + D-Ribose [extracellular space] => Phosphate [cytosol] + H+ [cytosol] + ADP [cytosol] + D-Ribose [cytosol]
   Genes: UAWH01000005_1_168

373. D-ribose transport out via ABC system, EC 3.A.1.2.-
   H2O [cytosol] + ATP [cytosol] + D-Ribose [cytosol] => Phosphate [cytosol] + H+ [cytosol] + ADP [cytosol] + D-Ribose [extracellular space]
   Genes: UAWH01000005_1_168

374. Cobalt-ABC transport
   H2O [cytosol] + ATP [cytosol] + Co2+ [extracellular space] => Phosphate [cytosol] + H+ [cytosol] + ADP [cytosol] + Co2+ [cytosol]
   Genes: UAWH01000005_1_379 or UAWH01000005_1_598 or UAWH01000005_1_856 or UAWH01000005_1_862 or UAWH01000005_1_863 or UAWH01000005_1_873 or UAWH01000005_1_874 or UAWH01000014_1_118 or UAWH01000014_1_131 or UAWH01000014_1_292 or UAWH01000014_1_293 or UAWH01000015_1_181 or UAWH01000015_1_239 or UAWH01000015_1_240

375. Cobalt (Co+2) ABC transporter (periplasm)
   H2O [cytosol] + ATP [cytosol] + Co2+ [cytosol] => Phosphate [cytosol] + H+ [cytosol] + ADP [cytosol] + Co2+ [extracellular space]
   Genes: UAWH01000005_1_379 or UAWH01000005_1_598 or UAWH01000005_1_856 or UAWH01000005_1_862 or UAWH01000005_1_863 or UAWH01000005_1_873 or UAWH01000005_1_874 or UAWH01000014_1_118 or UAWH01000014_1_131 or UAWH01000014_1_292 or UAWH01000014_1_293 or UAWH01000015_1_181 or UAWH01000015_1_239 or UAWH01000015_1_240

376. cobalt (Co+2) transport out via proton antiport (periplasm)
   Co2+ [cytosol] + 2 H+ [extracellular space] <=> 2 H+ [cytosol] + Co2+ [extracellular space]
   Genes: UAWH01000005_1_879

377. nickel transport via ABC system, EC 3.6.3.24, 7.2.2.i
   H2O [cytosol] + ATP [cytosol] + Ni2+ [extracellular space] => Phosphate [cytosol] + H+ [cytosol] + ADP [cytosol] + Ni2+ [cytosol]
   Genes: UAWH01000005_1_379 or UAWH01000005_1_598 or UAWH01000005_1_680 or UAWH01000005_1_849 or UAWH01000005_1_856 or UAWH01000005_1_862 or UAWH01000005_1_863 or UAWH01000005_1_873 or UAWH01000005_1_874 or UAWH01000014_1_118 or UAWH01000014_1_128 or UAWH01000014_1_131 or UAWH01000014_1_292 or UAWH01000014_1_293 or UAWH01000014_1_650 or UAWH01000015_1_181 or UAWH01000015_1_239 or UAWH01000015_1_240

378. Nickle (Ni+2) ABC transporter (periplasm)
   H2O [cytosol] + ATP [cytosol] + Ni2+ [cytosol] => Phosphate [cytosol] + H+ [cytosol] + ADP [cytosol] + Ni2+ [extracellular space]
   Genes: UAWH01000005_1_379 or UAWH01000005_1_598 or UAWH01000005_1_680 or UAWH01000005_1_849 or UAWH01000005_1_856 or UAWH01000005_1_862 or UAWH01000005_1_863 or UAWH01000005_1_873 or UAWH01000005_1_874 or UAWH01000014_1_118 or UAWH01000014_1_128 or UAWH01000014_1_131 or UAWH01000014_1_292 or UAWH01000014_1_293 or UAWH01000014_1_650 or UAWH01000015_1_181 or UAWH01000015_1_239 or UAWH01000015_1_240

379. nickle (Ni+2) transport out via proton antiport (periplasm)
   Ni2+ [cytosol] + 2 H+ [extracellular space] <=> 2 H+ [cytosol] + Ni2+ [extracellular space]
   Genes: UAWH01000005_1_879

380. spermidine transport via ABC system, EC 3.6.3.31
   H2O [cytosol] + ATP [cytosol] + Spermidine [extracellular space] => Phosphate [cytosol] + H+ [cytosol] + ADP [cytosol] + Spermidine [cytosol]
   Genes: UAWH01000014_1_349 or UAWH01000014_1_734 or UAWH01000014_1_737

381. spermidine transport in via proton antiport
   Spermidine [cytosol] + H+ [extracellular space] => H+ [cytosol] + Spermidine [extracellular space]

382. nonpolar-amino-acid-transporting ATPase, EC 3.6.3.22
   H2O [cytosol] + ATP [cytosol] + L-Isoleucine [extracellular space] => Phosphate [cytosol] + H+ [cytosol] + ADP [cytosol] + L-Isoleucine [cytosol]
   Genes: UAWH01000005_1_464 or UAWH01000005_1_465 or UAWH01000005_1_467

383. L-isoleucine transport in via sodium symport
   L-Isoleucine [extracellular space] + Na+ [extracellular space] <=> L-Isoleucine [cytosol] + Na+ [cytosol]
   Genes: UAWH01000005_1_141 or UAWH01000014_1_494

384. Branched chain amino acid:H+ symporter (Isoleucine)
   L-Isoleucine [extracellular space] + H+ [extracellular space] <=> H+ [cytosol] + L-Isoleucine [cytosol]
   Genes: UAWH01000005_1_141 or UAWH01000014_1_494

385. L-isoleucine transport in via proton antiport (vacuolar)
   L-Isoleucine [cytosol] + H+ [extracellular space] => H+ [cytosol] + L-Isoleucine [extracellular space]
   Genes: UAWH01000005_1_141 or UAWH01000014_1_494

386. nonpolar-amino-acid-transporting ATPase, EC 3.6.3.22
   H2O [cytosol] + ATP [cytosol] + L-Methionine [extracellular space] => Phosphate [cytosol] + H+ [cytosol] + ADP [cytosol] + L-Methionine [cytosol]
   Genes: UAWH01000005_1_460 or UAWH01000005_1_464

387. L-methionine transport out via proton antiport
   L-Methionine [cytosol] + H+ [extracellular space] => H+ [cytosol] + L-Methionine [extracellular space]
   Genes: UAWH01000005_1_100

388. L-methionine reversible transport via proton symport
   H+ [extracellular space] + L-Methionine [extracellular space] <=> H+ [cytosol] + L-Methionine [cytosol]
   Genes: UAWH01000005_1_100

389. L-methionine:2-oxo-acid aminotransferase, EC 2.6.1.88
   L-Methionine + 2-Oxo acid <=> H+ + 4-methylthio 2-oxobutyrate + L-Amino acid  (cytosol)

390. ATP phosphohydrolase (polar-amino-acid-importing), EC 3.6.3.21
   H2O [cytosol] + ATP [cytosol] + L-Cysteine [extracellular space] => Phosphate [cytosol] + H+ [cytosol] + ADP [cytosol] + L-Cysteine [cytosol]
   Genes: UAWH01000005_1_79 or UAWH01000016_1_217 or UAWH01000016_1_218 or UAWH01000018_1_7

391. L-cysteine export via ABC system (cytoplasm to periplasm)
   H2O [cytosol] + ATP [cytosol] + L-Cysteine [cytosol] => Phosphate [cytosol] + H+ [cytosol] + ADP [cytosol] + L-Cysteine [extracellular space]
   Genes: UAWH01000005_1_79 or UAWH01000016_1_217 or UAWH01000016_1_218 or UAWH01000018_1_7

392. L-asparagine transport in via proton symport
   H+ [extracellular space] + L-Asparagine [extracellular space] <=> H+ [cytosol] + L-Asparagine [cytosol]
   Genes: UAWH01000014_1_729 or UAWH01000014_1_741

393. L-asparagine transport in via proton antiport (vacuolar)
   L-Asparagine [cytosol] + H+ [extracellular space] => H+ [cytosol] + L-Asparagine [extracellular space]
   Genes: UAWH01000014_1_729 or UAWH01000014_1_741

394. L-asparagine transport via ABC system (periplasm), EC 3.6.3.21
   H2O [cytosol] + ATP [cytosol] + L-Asparagine [extracellular space] => Phosphate [cytosol] + H+ [cytosol] + ADP [cytosol] + L-Asparagine [cytosol]
   Genes: UAWH01000005_1_79 or UAWH01000018_1_7

395. calcium efflux  via ABC system, EC 3.6.3.-, 3.6.3.8, 7.2.2.h
   H2O [cytosol] + ATP [cytosol] + Ca2+ [cytosol] => Phosphate [cytosol] + H+ [cytosol] + ADP [cytosol] + Ca2+ [extracellular space]
   Genes: UAWH01000005_1_634 or UAWH01000005_1_680 or UAWH01000005_1_849 or UAWH01000014_1_128 or UAWH01000014_1_131 or UAWH01000014_1_640 or UAWH01000014_1_650

396. calcium transport in/out via proton antiporter, EC 2.A.19.-.-
   2 H+ [extracellular space] + Ca2+ [cytosol] <=> 2 H+ [cytosol] + Ca2+ [extracellular space]
   Genes: UAWH01000014_1_155

397. calcium transport via ABC system, EC 3.6.3.-
   H2O [cytosol] + ATP [cytosol] + Ca2+ [extracellular space] => Phosphate [cytosol] + H+ [cytosol] + ADP [cytosol] + Ca2+ [cytosol]
   Genes: UAWH01000005_1_634 or UAWH01000005_1_680 or UAWH01000005_1_849 or UAWH01000014_1_128 or UAWH01000014_1_131 or UAWH01000014_1_640 or UAWH01000014_1_650

398. calcium / sodium antiporter (1:1)
   3 Na+ [extracellular space] + Ca2+ [cytosol] => 3 Na+ [cytosol] + Ca2+ [extracellular space]
   Genes: UAWH01000014_1_155

399. Cadmium-translocating P-type ATPase, EC 3.6.3.3, 3.6.3.46, 3.A.3.-.-
   H2O [cytosol] + ATP [cytosol] + Cd2+ [cytosol] => Phosphate [cytosol] + H+ [cytosol] + ADP [cytosol] + Cd2+ [extracellular space]
   Genes: UAWH01000005_1_379 or UAWH01000005_1_634 or UAWH01000005_1_680 or UAWH01000005_1_849 or UAWH01000014_1_128 or UAWH01000014_1_131 or UAWH01000014_1_650

400. cadmium (Cd+2) transport out via proton antiport (periplasm)
   H+ [extracellular space] + Cd2+ [cytosol] <=> H+ [cytosol] + Cd2+ [extracellular space]
   Genes: UAWH01000005_1_879

401. cadmium transport in via ABC system
   H2O [cytosol] + ATP [cytosol] + Cd2+ [extracellular space] => Phosphate [cytosol] + H+ [cytosol] + ADP [cytosol] + Cd2+ [cytosol]
   Genes: UAWH01000005_1_379 or UAWH01000005_1_634 or UAWH01000005_1_680 or UAWH01000005_1_849 or UAWH01000014_1_128 or UAWH01000014_1_131 or UAWH01000014_1_650

402. Copper-transporting ATPase, EC 3.6.3.-, 3.6.3.4, 3.A.3.-.-
   H2O [cytosol] + ATP [cytosol] + Cu2+ [cytosol] => Phosphate [cytosol] + H+ [cytosol] + ADP [cytosol] + Cu2+ [extracellular space]
   Genes: UAWH01000005_1_379

403. copper transport out via proton antiport
   H+ [extracellular space] + Cu2+ [cytosol] <=> H+ [cytosol] + Cu2+ [extracellular space]
   Genes: UAWH01000005_1_879

404. Copper transport via ABC system
   H2O [cytosol] + ATP [cytosol] + Cu2+ [extracellular space] => Phosphate [cytosol] + H+ [cytosol] + ADP [cytosol] + Cu2+ [cytosol]
   Genes: UAWH01000005_1_379

405. Thymidylate 5'-phosphohydrolase, EC 3.1.3.5
   H2O + dTMP => Phosphate + Thymidine  (cytosol)

406. ATP:thymidine 5'-phosphotransferase, EC 2.7.1.145, 2.7.1.21
   ATP + Thymidine => H+ + ADP + dTMP  (cytosol)

407. ATP:deoxyguanosine 5'-phosphotransferase, EC 2.7.1.74, 2.7.1.113, 2.7.1.145
   ATP + Deoxyguanosine => H+ + ADP + dGMP  (cytosol)

408. 2'-Deoxyguanosine 5'-monophosphate phosphohydrolase, EC 3.1.3.5
   H2O + dGMP => Phosphate + Deoxyguanosine  (cytosol)